# Glycerophospholipid metabolism - Escherichia coli LF82
KEGG pathway elf00564
Organism: Escherichia coli LF82 (Prokaryotes > Bacteria > Enterobacteria > Escherichia)
The steps and any description are KEGG's general ones. This genome's genes are matched to them by orthology.
Class: Metabolism > Lipid metabolism

Phosphatidylethanolamine (PE) biosynthesis, PA => PS => PE (module M00093, complete in this genome):
Step 1: Phosphatidate => CDP-diacylglycerol. CTP + Phosphatidate <=> Diphosphate + CDP-diacylglycerol (R01799, EC 2.7.7.41). Catalysed by phosphatidate cytidylyltransferase: cdsA (LF82_0284), ynbB (LF82_3553).
Step 2: CDP-diacylglycerol => Phosphatidylserine. CDP-diacylglycerol + L-Serine <=> CMP + Phosphatidylserine (R01800, EC 2.7.8.8). Catalysed by CDP-diacylglycerol---serine O-phosphatidyltransferase: pssA (LF82_1758).
Step 3: Phosphatidylserine => Phosphatidylethanolamine. Phosphatidylserine <=> Phosphatidylethanolamine + CO2 (R02055, EC 4.1.1.65). Catalysed by phosphatidylserine decarboxylase: psd (LF82_1745).

Further reactions:
1,2-Diacyl-sn-glycerol => Phosphatidate. ATP + 1,2-Diacyl-sn-glycerol <=> ADP + Phosphatidate (R02240, EC 2.7.1.107). Catalysed by diacylglycerol kinase (ATP): dgkA (LF82_0471).
Phosphatidylcholine => 1-Acyl-sn-glycero-3-phosphocholine. Phosphatidylcholine + H2O <=> 1-Acyl-sn-glycero-3-phosphocholine + Fatty acid (R01315, EC 3.1.1.4). Catalysed by phospholipase A1/A2: pldA (LF82_1669).
Phosphatidylcholine => 2-Acyl-sn-glycero-3-phosphocholine. Phosphatidylcholine + H2O <=> 2-Acyl-sn-glycero-3-phosphocholine + Fatty acid (R01316, EC 3.1.1.32). Catalysed by phospholipase A1/A2: pldA.
sn-Glycero-3-phosphocholine => sn-Glycerol 3-phosphate + Choline. sn-Glycero-3-phosphocholine + H2O <=> Choline + sn-Glycerol 3-phosphate (R01030, EC 3.1.4.46). Catalysed by glycerophosphoryl diester phosphodiesterase: ugpQ (LF82_2363), glpQ (LF82_0871).
sn-Glycerol 3-phosphate <=> Glycerone phosphate. sn-Glycerol 3-phosphate + NAD+ <=> Glycerone phosphate + NADH + H+ (R00842, EC 1.1.1.94). Catalysed by glycerol-3-phosphate dehydrogenase (NAD(P)+): gpsA (LF82_0919).
1-Acyl-sn-glycerol 3-phosphate => Phosphatidate. Phosphatidate + CoA <=> 1-Acyl-sn-glycerol 3-phosphate + Acyl-CoA (R02241, EC 2.3.1.51). Catalysed by 1-acyl-sn-glycerol-3-phosphate acyltransferase: plsC (LF82_1672).
sn-Glycerol 3-phosphate <=> Glycerone phosphate. sn-Glycerol 3-phosphate + NADP+ <=> Glycerone phosphate + NADPH + H+ (R00844, EC 1.1.1.94). Catalysed by glycerol-3-phosphate dehydrogenase (NAD(P)+): gpsA.
sn-Glycerol 3-phosphate <=> Glycerone phosphate. sn-Glycerol 3-phosphate + FAD <=> Glycerone phosphate + FADH2 (R00848, EC 1.1.5.3). Catalysed by glycerol-3-phosphate dehydrogenase: glpD (LF82_0866), glpA (LF82_0863); glycerol-3-phosphate dehydrogenase subunit B: glpB (LF82_0864); glycerol-3-phosphate dehydrogenase subunit C: glpC (LF82_0865).
sn-Glycerol 3-phosphate => 1-Acyl-sn-glycerol 3-phosphate. sn-Glycerol 3-phosphate + Acyl-CoA <=> 1-Acyl-sn-glycerol 3-phosphate + CoA (R00851, EC 2.3.1.15). Catalysed by glycerol-3-phosphate O-acyltransferase: plsB (LF82_1671).
sn-Glycerol 3-phosphate => CDP-glycerol. CTP + sn-Glycerol 3-phosphate <=> Diphosphate + CDP-glycerol (R00856, EC 2.7.7.39). Catalysed by glycerol-3-phosphate cytidylyltransferase: LF82_472.
sn-Glycerol 3-phosphate => 1-Acyl-sn-glycerol 3-phosphate. Acyl phosphate + sn-Glycerol 3-phosphate <=> 1-Acyl-sn-glycerol 3-phosphate + Orthophosphate (R12241, EC 2.3.1.275). Catalysed by acyl phosphate:glycerol-3-phosphate acyltransferase: ygiH (LF82_3217).
Phosphatidylserine => 2-Acyl-sn-glycero-3-phosphoserine. Phosphatidylserine + H2O <=> 2-Acyl-sn-glycero-3-phosphoserine + Fatty acid (R04034, EC 3.1.1.32). Catalysed by phospholipase A1/A2: pldA.
Ethanolamine <=> Acetaldehyde. Ethanolamine <=> Acetaldehyde + Ammonia (R00749, EC 4.3.1.7). Catalysed by ethanolamine ammonia-lyase large subunit: eutB (LF82_0581); ethanolamine ammonia-lyase small subunit: eutC (LF82_0582); ethanolamine utilization protein EutA: eutA (LF82_0580).
Phosphatidylethanolamine => 1-Acyl-sn-glycero-3-phosphoethanolamine. Phosphatidylethanolamine + H2O <=> 1-Acyl-sn-glycero-3-phosphoethanolamine + Fatty acid (R02053, EC 3.1.1.4). Catalysed by phospholipase A1/A2: pldA.
sn-Glycero-3-phosphoethanolamine => Ethanolamine + sn-Glycerol 3-phosphate. sn-Glycero-3-phosphoethanolamine + H2O <=> Ethanolamine + sn-Glycerol 3-phosphate (R01470, EC 3.1.4.46). Catalysed by glycerophosphoryl diester phosphodiesterase: ugpQ, glpQ.
Phosphatidylethanolamine => 2-Acyl-sn-glycero-3-phosphoethanolamine. Phosphatidylethanolamine + H2O <=> 2-Acyl-sn-glycero-3-phosphoethanolamine + Fatty acid (R02054, EC 3.1.1.32). Catalysed by phospholipase A1/A2: pldA.
2-Acyl-sn-glycero-3-phosphoethanolamine => Phosphatidylethanolamine. Acyl-[acyl-carrier protein] + 2-Acyl-sn-glycero-3-phosphoethanolamine <=> Acyl-carrier protein + Phosphatidylethanolamine (R04864, EC 2.3.1.40). Catalysed by acyl-[acyl-carrier-protein]-phospholipid O-acyltransferase / long-chain-fatty-acid--[acyl-carrier-protein] ligase: aas (LF82_0005).
CDP-diacylglycerol => Phosphatidate. CDP-diacylglycerol + H2O <=> CMP + Phosphatidate (R01797, EC 3.6.1.26). Catalysed by CDP-diacylglycerol pyrophosphatase: cdh (LF82_0283).
CDP-diacylglycerol => Phosphatidylglycerophosphate. CDP-diacylglycerol + sn-Glycerol 3-phosphate <=> CMP + Phosphatidylglycerophosphate (R01801, EC 2.7.8.5). Catalysed by CDP-diacylglycerol---glycerol-3-phosphate 3-phosphatidyltransferase: pgsA (LF82_1635).
Phosphatidylglycerophosphate => Phosphatidylglycerol. Phosphatidylglycerophosphate + H2O <=> Phosphatidylglycerol + Orthophosphate (R02029, EC 3.1.3.27). Catalysed by phosphatidylglycerophosphatase A: pgpA (LF82_1633); phosphatidylglycerophosphatase B: pgpB (LF82_1634); phosphatidylglycerophosphatase C: yfhB (LF82_3101).
Phosphatidylglycerol => Cardiolipin. 2 Phosphatidylglycerol <=> Cardiolipin + Glycerol (R07390, EC 2.7.8.-). Catalysed by cardiolipin synthase A/B: cls (LF82_0322), ybhO (LF82_2631).
Phosphatidylglycerol => Cardiolipin. Phosphatidylglycerol + Phosphatidylethanolamine <=> Cardiolipin + Ethanolamine (R11062, EC 2.7.8.-). Catalysed by cardiolipin synthase C: ymdC (LF82_3537).

Other genes on the map:
pldB (LF82_1670): Lysophospholipase L2 [K01048; EC 3.1.1.5]

Compounds on the reference map, across all species:
Acyl-CoA; L-Serine; Acetaldehyde; sn-Glycerol 3-phosphate; Glycerone phosphate; Choline; Phosphatidylcholine; Ethanolamine; CDP-diacylglycerol; CDP-choline; Phosphatidylglycerol; Ethanolamine phosphate; Phosphatidylethanolamine; Phosphatidate; CDP-glycerol; CDP-ethanolamine; Choline phosphate; sn-Glycerol 1-phosphate; 1,2-Diacyl-sn-glycerol; sn-Glycero-3-phosphocholine; 1-Acyl-sn-glycerol 3-phosphate; 1-Phosphatidyl-D-myo-inositol; N-Methylethanolamine phosphate; sn-Glycero-3-phosphoethanolamine; Phosphatidyl-N-methylethanolamine; Acetylcholine; Phosphatidylserine; Acylglycerone phosphate; 1-Acylglycerophosphoinositol; L-Serine-phosphoethanolamine; Phosphatidylglycerophosphate; 2-Acyl-sn-glycerol 3-phosphate; 1-Acyl-sn-glycero-3-phosphocholine; 2-Acyl-sn-glycero-3-phosphocholine; Phosphatidyl-N-dimethylethanolamine; 1-Acyl-sn-glycero-3-phosphoethanolamine; 3-(O-Geranylgeranyl)-sn-glycerol 1-phosphate; 2,3-Bis-(O-geranylgeranyl)-sn-glycerol 1-phosphate; 2-Acyl-sn-glycero-3-phosphoethanolamine; 2-Acyl-sn-glycero-3-phosphoserine; Aminoacyl-phosphatidylglycerol; Cardiolipin; Triethanolamine; Diethanolamine; Phosphodimethylethanolamine; CDP-2,3-bis-(O-geranylgeranyl)-sn-glycerol; 1-Acyl-sn-glycero-3-phosphoserine; 1-Acyl-sn-glycero-3-phosphoglycerol; Monolysocardiolipin; Diacylglycerylhomoserine; Diacylglyceryl-N,N,N-trimethylhomoserine; 2,3-Bis-(O-geranylgeranyl)-sn-glycero-1-phospho-L-serine; 2,3-Bis-(O-phytanyl)-sn-glycerol 1-phosphate; Heptaprenylglyceryl phosphate; Heptaprenylglycerol; Diacetylheptaprenylglycerol

Modules complete in this genome:
Phosphatidylethanolamine (PE) biosynthesis, PA => PS => PE (M00093)

Related pathways:
Glycolysis / Gluconeogenesis; Glycine, serine and threonine metabolism; Glycerolipid metabolism; Inositol phosphate metabolism; Ether lipid metabolism; Pyruvate metabolism
